Porphyrin metabolism in Arabidopsis thaliana
Subsystem of Model Exported from COBRA Toolbox (emilpaulitz/PCM), a genome-scale metabolic model of Arabidopsis thaliana. It holds 5 reactions and 10 genes.

- 3 O2, oxygen + 5 H+, proton + 3 [Reduced NADPH---hemoprotein reductase] + Heme => 3 H2O, water + 3 [Oxidized NADPH---hemoprotein reductase] + Fe2+ + CO + Biliverdin in the chloroplast. protoheme,NADPH---hemoprotein reductase:oxygen oxidoreductase (alpha-methene-oxidizing, hydroxylating) (EC 1.14.14.18), encoded by HO4 [At1g58300] or HO3 [At1g69720] or TED4 [At2g26670]. Imported from aragem model, gpr from Uniprot
- 4 H+, proton + 2 Reduced ferredoxin + Biliverdin => 2 Oxidized ferredoxin + (3Z)-Phytochromobilin in the chloroplast. (3Z)-phytochromobilin:ferredoxin oxidoreductase (EC 1.3.7.4), encoded by HY2 [At3g09150]. Evidence and GPR from Uniprot or BRENDA
- 3 O2, oxygen + 8 H+, proton + 6 Reduced ferredoxin + Heme => 3 H2O, water + 6 Oxidized ferredoxin + Fe2+ + CO + Biliverdin in the chloroplast. protoheme,reduced ferredoxin:oxygen oxidoreductase (alpha-methene-oxidizing, hydroxylating) (EC 1.14.15.20), encoded by A0ABD1G529 or A0ABD1G539 or A0ABD1G567. Imported from aragem model, gpr from Uniprot
- O2, oxygen + 2 H+, proton + 2 Reduced ferredoxin + Pheophorbide a => 2 Oxidized ferredoxin + Red chlorophyll catabolite in the chloroplast. pheophorbide-a,ferredoxin:oxygen oxidoreductase (biladiene-forming) (EC 1.14.15.17), encoded by ACD1 [At3g44880]. Imported from aragem model, gpr from Uniprot
- 2 S-Adenosylmethionine + Coproporphyrinogen_III => 2 CO2, carbon dioxide + 2 L-Methionine + Protoporphyrinogen_IX + 2 5'-Deoxyadenosine in the chloroplast. coproporphyrinogen-III:S-adenosyl-L-methionine oxidoreductase(decarboxylating) (EC 1.3.98.3), encoded by Potri.015G090400 or Potri.012G092900. Evidence and GPR from Uniprot or BRENDA